SRR9220620.asm1 (Gibbons-Lab/2021_microbiome_course_data): Purine metabolism
Organism: an organism or community that the file does not name
11 reactions and 10 genes.
The model file names no subsystems; reactions are grouped by the subsystem or pathway that their identifiers have in BiGG, VMH, KEGG or MetaCyc, so a group may be only a fragment of its pathway.

- DGDP + H+ + Phosphoenolpyruvate => DGTP + Pyruvate in the cytosol. DGTP:pyruvate 2-O-phosphotransferase, cytosol (EC 2.7.1.40), encoded by k141_130_53 or k141_143_14.
- Allantoin [extracellular space] + H+ [extracellular space] => Allantoin [cytosol] + H+ [cytosol]. Allantoin transport in via proton symport, encoded by k141_112_132.
- ATP + Reduced FMN => DATP + FMN C17H19N4O9P + H2O in the cytosol. ANTDR, encoded by k141_123_106.
- ATP + Deoxyguanosine => ADP + DGMP + H+ in the cytosol. Deoxyguanosine kinase (EC 2.7.1.113, 2.7.1.145, 2.7.1.74), encoded by k141_52_72.
- ATP + GTP + 6 H+ => AMP + PppGpp in the cytosol. GDPDPKE, encoded by k141_52_70.
- H2O + PppGpp => 8 H+ + Phosphate + Guanosine 3',5'-bis(diphosphate) in the cytosol. GDTPR, encoded by k141_97_35.
- H2O + PppGpp => GTP + 7 H+ + Diphosphate in the cytosol. PPGPPDPE, encoded by k141_52_70.
- Guanosine + H2O => Guanine + D-Ribose in the cytosol. Ribosylpyrimidine nucleosidase (EC 3.2.2.1, 3.2.2.8), encoded by k141_135_52 or k141_48_2.
- ATP + IDP <=> ADP + ITP in the cytosol. Nucleoside diphosphate kinase  ATPIDP (EC 2.7.4.6), encoded by k141_97_52.
- Reduced FMN + GTP => DGTP + FMN C17H19N4O9P + H2O in the cytosol. RNTR2_2, encoded by k141_123_106.
- DADP + H+ + Phosphoenolpyruvate => DATP + Pyruvate in the cytosol. DATP:pyruvate O2-phosphotransferase Purine metabolism EC:2.7.1.40, encoded by k141_143_14.